A KEGG organism pathway
Organism: Leisingera sp. NJS201 (Prokaryotes > Bacteria > Alphaproteobacteria > Leisingera)
Projected from a reference pathway through KEGG orthologs, so not all of it need apply to this organism.

[Reaction sequence 1 (genes listed for only part of it)]
1. D-Erythrose 4-phosphate <=> 4-Phospho-D-erythronate. Reaction R01825. No gene is listed for this step.
2. 4-Phospho-D-erythronate <=> 2-Oxo-3-hydroxy-4-phosphobutanoate. Reaction R04210. No gene is listed for this step.
3. 2-Oxo-3-hydroxy-4-phosphobutanoate <=> O-Phospho-4-hydroxy-L-threonine. O-Phospho-4-hydroxy-L-threonine + 2-Oxoglutarate <=> 2-Oxo-3-hydroxy-4-phosphobutanoate + L-Glutamate (R05085, EC 2.6.1.52). Catalysed by phosphoserine aminotransferase: ETW23_19355.
4. O-Phospho-4-hydroxy-L-threonine => 2-Amino-3-oxo-4-phosphonooxybutyrate. O-Phospho-4-hydroxy-L-threonine + NAD+ <=> 2-Amino-3-oxo-4-phosphonooxybutyrate + NADH + H+ (R05681, EC 1.1.1.262). Catalysed by 4-hydroxythreonine-4-phosphate dehydrogenase: pdxA (ETW23_11435).
5. 2-Amino-3-oxo-4-phosphonooxybutyrate => 3-Amino-2-oxopropyl phosphate. 2-Amino-3-oxo-4-phosphonooxybutyrate <=> 3-Amino-2-oxopropyl phosphate + CO2 (R07406, EC 1.1.1.262). Catalysed by 4-hydroxythreonine-4-phosphate dehydrogenase: pdxA.
6. 3-Amino-2-oxopropyl phosphate => Pyridoxine phosphate. 3-Amino-2-oxopropyl phosphate + 1-Deoxy-D-xylulose 5-phosphate <=> Pyridoxine phosphate + Orthophosphate + 2 H2O (R05838, EC 2.6.99.2). Catalysed by pyridoxine 5-phosphate synthase: ETW23_18105.
7. Pyridoxine phosphate => Pyridoxal phosphate. Pyridoxine phosphate + Oxygen <=> Hydrogen peroxide + Pyridoxal phosphate (R00278, EC 1.4.3.5). Catalysed by pyridoxamine 5'-phosphate oxidase: pdxH (ETW23_10155).

[Further reactions]
  O-Phospho-4-hydroxy-L-threonine => 4-Hydroxy-L-threonine. O-Phospho-4-hydroxy-L-threonine + H2O <=> 4-Hydroxy-L-threonine + Orthophosphate (R05086, EC 4.2.3.1). Catalysed by threonine synthase: ETW23_15495.
  Pyridoxine <=> Pyridoxal. Pyridoxine + Oxygen <=> Pyridoxal + Hydrogen peroxide (R01711, EC 1.4.3.5). Catalysed by pyridoxamine 5'-phosphate oxidase: pdxH.
  Pyridoxamine phosphate => Pyridoxal phosphate. Pyridoxamine phosphate + H2O + Oxygen <=> Pyridoxal phosphate + Ammonia + Hydrogen peroxide (R00277, EC 1.4.3.5). Catalysed by pyridoxamine 5'-phosphate oxidase: pdxH.
  Pyridoxamine <=> Pyridoxal. Pyridoxamine + H2O + Oxygen <=> Pyridoxal + Ammonia + Hydrogen peroxide (R01710, EC 1.4.3.5). Catalysed by pyridoxamine 5'-phosphate oxidase: pdxH.

Name of this pathway: Vitamin B6 metabolism - Leisingera sp. NJS201
KEGG pathway lev00750
Class: Metabolism > Metabolism of cofactors and vitamins
